L-lysine fermentation to acetate and butanoate in an organism or community that the file does not name
Subsystem of GCA_003479805.1 (dienerlab/2026_strain_course), a genome-scale metabolic model of an organism or community that the file does not name. It holds 4 reactions and 3 genes.

1. acetyl-CoA:phosphate acetyltransferase (rxn00173_c0), EC 2.3.1.8
   Phosphate + Acetyl-CoA <=> CoA + Acetylphosphate  (cytosol)
   Genes: QUHV01000005_1_65

2. ATP:acetate phosphotransferase (rxn00225_c0), EC 2.7.2.1
   ATP + Acetate <=> ADP + Acetylphosphate  (cytosol)
   Genes: QUHV01000005_1_67

3. ATP:propanoate phosphotransferase (rxn00985_c0), EC 2.7.2.15, 2.7.2.1
   ATP + Propionate <=> ADP + Propionyl phosphate  (cytosol)
   Genes: QUHV01000005_1_67

4. Butyryl-CoA dehydrogenase (Etf complex) (rxn90001_c0), EC 1.3.1.109
   2 NADH + 2 Oxidizedferredoxin + Crotonyl-CoA => 2 NAD + Butyryl-CoA + 2 Reducedferredoxin  (cytosol)
   Genes: QUHV01000001_1_180

Genes: QUHV01000005_1_65, QUHV01000005_1_67, QUHV01000001_1_180